KBase model GCF_000178115.2: Exchange and demand reactions
Organism: Ethanoligenens harbinense YUAN-3
65 reactions.

Boundary reactions, extracellular space, leaves the system: CELB; CO2; Butyro-betaine; Vitamin B12r; Carnitine; Riboflavin; ARSENOBETAINE; N2; Amylotriose; Glycerol-3-phosphate; BET; D-Methionine; Salicin; Choline sulfate; Sorbitol; Dulcose; D-Mannose; Hg2+; D-Mannitol; Sucrose; Maltose; L-methionine R-oxide; Ursin; Xylose; Choline; Spermidine; Maltohexaose; crotonobetaine; Cd2+; Cbl; BIOT; L-Methionine S-oxide; GLUM; PPi; Putrescine; Pb; N-Acetyl-D-glucosamine; L-Arabinose; L-Methionine; L-Proline; TRHL; Vitamin B12; D-Fructose.

Boundary reactions, extracellular space, both ways: Fe2+; Co2+; Zn2+; Mg; Mn2+; Cl-; Molybdate; fe3; D-Glucose; NH3; Na+; Phosphate; Ca2+; K+; O2; H+; H2O; Cu2+; Sulfate.

Boundary reactions, cytosol, leaves the system: glycogen(n-1); S-Adenosyl-4-methylthio-2-oxobutanoate; Biomass.